A KEGG organism pathway
Organism: Dermacentor silvarum (Eukaryotes > Animals > other Arthropods > Chelicerates) (part 4 of 10)
Projected from a reference pathway through KEGG orthologs, so not all of it need apply to this organism.

## Reaction sequence 49
Step 3: D-Glucose 1-phosphate <=> UDP-glucose. UTP + D-Glucose 1-phosphate <=> Diphosphate + UDP-glucose (R00289, EC 2.7.7.9). Catalysed by UTP--glucose-1-phosphate uridylyltransferase: UGP (119458070).

## Reaction sequence 50
Step 1: Choline <=> Betaine aldehyde. Choline + Acceptor <=> Betaine aldehyde + Reduced acceptor (R01025, EC 1.1.99.1). Catalysed by choline dehydrogenase: 119444220.
Step 2: Betaine aldehyde <=> Betaine. Betaine aldehyde + NAD+ + H2O <=> Betaine + NADH + 2 H+ (R02565, EC 1.2.1.8). Catalysed by aldehyde dehydrogenase family 7 member A1: Aldh7A1 (119446853). Alternatively: Betaine aldehyde + NADP+ + H2O <=> Betaine + NADPH + 2 H+ (R02566, EC 1.2.1.8). Catalysed by aldehyde dehydrogenase family 7 member A1: Aldh7A1.

## Reaction sequence 51
Step 1: Choline <=> Choline phosphate. ATP + Choline <=> ADP + Choline phosphate (R01021, EC 2.7.1.32). Catalysed by choline/ethanolamine kinase: 119450264.
Step 2: Choline phosphate <=> CDP-choline. CTP + Choline phosphate <=> Diphosphate + CDP-choline (R01890, EC 2.7.7.15). Catalysed by choline-phosphate cytidylyltransferase: 119441917, 119463578.
Step 3: CDP-choline <=> Phosphatidylcholine. CDP-choline + 1,2-Diacyl-sn-glycerol <=> CMP + Phosphatidylcholine (R01321, EC 2.7.8.2). Catalysed by choline/ethanolamine phosphotransferase: 119449909.

## Reaction sequence 52
Step 1: Ethanolamine <=> Ethanolamine phosphate. ATP + Ethanolamine <=> ADP + Ethanolamine phosphate (R01468, EC 2.7.1.82). Catalysed by ethanolamine kinase: eas (119450794); choline/ethanolamine kinase: 119450264.
Step 2: Ethanolamine phosphate <=> CDP-ethanolamine. CTP + Ethanolamine phosphate <=> Diphosphate + CDP-ethanolamine (R02038, EC 2.7.7.14). Catalysed by ethanolamine-phosphate cytidylyltransferase: Pect (119453531).
Step 3: CDP-ethanolamine <=> Phosphatidylethanolamine. CDP-ethanolamine + 1,2-Diacyl-sn-glycerol <=> CMP + Phosphatidylethanolamine (R02057, EC 2.7.8.1). Catalysed by ethanolaminephosphotransferase: bbc (119450892), 119466083; choline/ethanolamine phosphotransferase: 119449909.

## Reaction sequence 53 (genes listed for only part of it)
Step 1: D-Glucose 1-phosphate <=> UDP-glucose. Reaction R00289 (UGP), as in step 3 of reaction sequence 49.
Step 2: UDP-glucose <=> Amylose. UDP-glucose + Amylose <=> UDP + Amylose (R00292, EC 2.4.1.11). Catalysed by glycogen synthase: GlyS (119450483); glycogenin: 119441616, Gyg (119443053).
Step 3: From the substrate of step 1: D-Glucose 1-phosphate <=> ADP-glucose. Reaction R00948. No gene is listed for this step.
Step 4: ADP-glucose <=> Amylose. Reaction R02421. No gene is listed for this step.
Step 5: Amylose <=> Starch (R02110, EC 2.4.1.18). Catalysed by 1,4-alpha-glucan branching enzyme: AGBE (119433636).

## Reaction sequence 54
Step 1: Octanoyl-[acp] <=> [Glycine cleavage system H]-N6-octanoyl-L-lysine. Octanoyl-[acp] + Glycine cleavage system H <=> [Glycine cleavage system H]-N6-octanoyl-L-lysine + Acyl-carrier protein (R12428, EC 2.3.1.181). Catalysed by lipoyl(octanoyl) transferase 2: Lipt2 (119443038).
Step 2: [Glycine cleavage system H]-N6-octanoyl-L-lysine <=> Dihydrolipoylprotein. [Glycine cleavage system H]-N6-octanoyl-L-lysine + [Fe-S] cluster scaffold protein carrying a [4Fe-4S]2+ cluster + 2 S-Adenosyl-L-methionine + 2 Reduced [2Fe-2S] ferredoxin + 8 H+ <=> Dihydrolipoylprotein + [Fe-S] cluster scaffold protein + 2 Hydrogen sulfide + 4 Fe2+ + 2 L-Methionine + 2 5'-Deoxyadenosine + 2 Oxidized [2Fe-2S] ferredoxin (R12424, EC 2.8.1.8). Catalysed by lipoyl synthase: Las (119449632).
Step 3: Dihydrolipoylprotein <=> Enzyme N6-(dihydrolipoyl)lysine. Dihydrolipoylprotein + Lipoyl-carrier protein E2 <=> Glycine cleavage system H + Enzyme N6-(dihydrolipoyl)lysine (R12432, EC 2.3.1.204). Catalysed by lipoyltransferase 1: Lipt1 (119457579).

## Reaction sequence 55
Step 1: Betaine <=> N,N-Dimethylglycine. Betaine + L-Homocysteine <=> N,N-Dimethylglycine + L-Methionine (R02821, EC 2.1.1.5). Catalysed by betaine-homocysteine S-methyltransferase: 119442634.
Step 2: N,N-Dimethylglycine <=> Sarcosine. N,N-Dimethylglycine + Tetrahydrofolate + Electron-transferring flavoprotein <=> Sarcosine + 5,10-Methylenetetrahydrofolate + Reduced electron-transferring flavoprotein (R01565, EC 1.5.8.4). Catalysed by dimethylglycine dehydrogenase: 119442633.
Step 3: Sarcosine <=> Glycine. Sarcosine + Tetrahydrofolate + Electron-transferring flavoprotein <=> Glycine + 5,10-Methylenetetrahydrofolate + Reduced electron-transferring flavoprotein (R00611, EC 1.5.8.3). Catalysed by sarcosine dehydrogenase: 119437074.

## Reaction sequence 56
Step 1: D-Mannose <=> D-Mannose 6-phosphate. ATP + D-Mannose <=> ADP + D-Mannose 6-phosphate (R01326, EC 2.7.1.1). Catalysed by hexokinase: Hex-A, 119438550, 119461390, 119461404.
Step 2: D-Mannose 6-phosphate <=> D-Mannose 1-phosphate (R01818, EC 5.4.2.8). Catalysed by phosphomannomutase: Pmm2 (119442609).
Step 3: D-Mannose 1-phosphate <=> GDP-mannose. GTP + D-Mannose 1-phosphate <=> Diphosphate + GDP-mannose (R00885, EC 2.7.7.13). Catalysed by mannose-1-phosphate guanylyltransferase: Gmppa (119433773), Gmppb (119466160).

## Reaction sequence 57
Step 1: L-Arginine <=> L-Ornithine. L-Arginine + H2O <=> L-Ornithine + Urea (R00551, EC 3.5.3.1). Catalysed by arginase: 119457562, 119457563.
Step 2: L-Ornithine <=> Putrescine. L-Ornithine <=> Putrescine + CO2 (R00670, EC 4.1.1.17). Catalysed by ornithine decarboxylase: 119431357, 119436243, 119436244, 119440568, 119440569, 119440570, 119442138, 119442139, 119452896, 119455944, 119456972, 119465281, 119465296.

## Reaction sequence 58 (genes listed for only part of it)
Step 1: Putrescine <=> N-Acetylputrescine. Reaction R01156. No gene is listed for this step.
Step 2: N-Acetylputrescine <=> N4-Acetylaminobutanal. N-Acetylputrescine + H2O + Oxygen <=> N4-Acetylaminobutanal + Ammonia + Hydrogen peroxide (R04025, EC 1.4.3.4). Catalysed by monoamine oxidase: 119442062, 119442063, 119456512.
Step 3: N4-Acetylaminobutanal <=> 4-Acetamidobutanoate. N4-Acetylaminobutanal + NAD+ + H2O <=> 4-Acetamidobutanoate + NADH + H+ (R05050, EC 1.2.1.3). Catalysed by aldehyde dehydrogenase (NAD+): 119442476, 119442477, 119464424, 119465221; aldehyde dehydrogenase family 9 member A1: 119442151; aldehyde dehydrogenase family 7 member A1: Aldh7A1.
Step 4: 4-Acetamidobutanoate <=> 4-Aminobutanoate. Reaction R01987. No gene is listed for this step.

## Reaction sequence 59
Step 1: L-Glutamate <=> gamma-L-Glutamyl-L-cysteine. ATP + L-Glutamate + L-Cysteine <=> ADP + Orthophosphate + gamma-L-Glutamyl-L-cysteine (R00894, EC 6.3.2.2). Catalysed by glutamate---cysteine ligase catalytic subunit: Gclc (119461389), 119461931; glutamate---cysteine ligase regulatory subunit: Gclm (119437186).
Step 2: gamma-L-Glutamyl-L-cysteine <=> Glutathione. ATP + gamma-L-Glutamyl-L-cysteine + Glycine <=> ADP + Orthophosphate + Glutathione (R00497, EC 6.3.2.3). Catalysed by glutathione synthase: 119441445.

## Reaction sequence 60
Step 1: Sphingosine <=> Sphingosine 1-phosphate. Sphingosine + ATP <=> Sphingosine 1-phosphate + ADP (R01926, EC 2.7.1.91). Catalysed by sphingosine kinase: 119440191, 119454031.
Step 2: Sphingosine 1-phosphate <=> Ethanolamine phosphate. Sphingosine 1-phosphate <=> Ethanolamine phosphate + Hexadecenal (R06516, EC 4.1.2.27). Catalysed by sphinganine-1-phosphate aldolase: Sply (119437665).

## Reaction sequence 61
Step 1: alpha-D-Galactose <=> alpha-D-Galactose 1-phosphate. ATP + alpha-D-Galactose <=> ADP + alpha-D-Galactose 1-phosphate (R01092, EC 2.7.1.6). Catalysed by galactokinase: 119453646.
Step 2: alpha-D-Galactose 1-phosphate <=> UDP-alpha-D-galactose. UDP-glucose + alpha-D-Galactose 1-phosphate <=> D-Glucose 1-phosphate + UDP-alpha-D-galactose (R00955, EC 2.7.7.12). Catalysed by UDPglucose--hexose-1-phosphate uridylyltransferase: Galt (119442630).

## Reaction sequence 62
Step 1: Starch <=> D-Glucose 1-phosphate. Starch + Orthophosphate <=> Amylose + D-Glucose 1-phosphate (R02111, EC 2.4.1.1). Catalysed by glycogen phosphorylase: 119457972, 119457973, 119457982, 119458836; glycogen debranching enzyme: 119432850.
Step 2: D-Glucose 1-phosphate <=> D-Glucose 6-phosphate (R08639, EC 5.4.2.2). Catalysed by phosphoglucomutase: Pgm1.

## Reaction sequence 63
Step 1: GDP-mannose <=> GDP-4-dehydro-6-deoxy-D-mannose. GDP-mannose <=> GDP-4-dehydro-6-deoxy-D-mannose + H2O (R00888, EC 4.2.1.47). Catalysed by GDPmannose 4,6-dehydratase: Gmd (119464221).
Step 2: GDP-4-dehydro-6-deoxy-D-mannose <=> GDP-L-fucose. GDP-L-fucose + NADP+ <=> GDP-4-dehydro-6-deoxy-D-mannose + NADPH + H+ (R05692, EC 1.1.1.271). Catalysed by GDP-L-fucose synthase: Gmer (119463386).

## Reaction sequence 64
Step 1: L-Fucose <=> L-Fucose 1-phosphate. ATP + L-Fucose <=> ADP + L-Fucose 1-phosphate (R03161, EC 2.7.1.52). Catalysed by fucokinase: 119445608.
Step 2: L-Fucose 1-phosphate <=> GDP-L-fucose. GTP + L-Fucose 1-phosphate <=> Diphosphate + GDP-L-fucose (R01951, EC 2.7.7.30). Catalysed by fucose-1-phosphate guanylyltransferase: 119450040.

## Reaction sequence 65 (genes listed for only part of it)
Step 1: L-Lysine <=> N6-(L-1,3-Dicarboxypropyl)-L-lysine. N6-(L-1,3-Dicarboxypropyl)-L-lysine + NADP+ + H2O <=> L-Lysine + 2-Oxoglutarate + NADPH + H+ (R00716, EC 1.5.1.8). Catalysed by alpha-aminoadipic semialdehyde synthase: LKRSDH (119465726).
Step 2: N6-(L-1,3-Dicarboxypropyl)-L-lysine <=> L-2-Aminoadipate 6-semialdehyde. N6-(L-1,3-Dicarboxypropyl)-L-lysine + NAD+ + H2O <=> L-Glutamate + L-2-Aminoadipate 6-semialdehyde + NADH + H+ (R02313, EC 1.5.1.9). Catalysed by alpha-aminoadipic semialdehyde synthase: LKRSDH.
Step 3: L-2-Aminoadipate 6-semialdehyde <=> L-2-Aminoadipate. L-2-Aminoadipate 6-semialdehyde + NAD+ + H2O <=> L-2-Aminoadipate + NADH + H+ (R03102, EC 1.2.1.31). Catalysed by aldehyde dehydrogenase family 7 member A1: Aldh7A1. Alternatively: L-2-Aminoadipate 6-semialdehyde + NADP+ + H2O <=> L-2-Aminoadipate + NADPH + H+ (R03103, EC 1.2.1.31). Catalysed by aldehyde dehydrogenase family 7 member A1: Aldh7A1.
Step 4: L-2-Aminoadipate <=> 2-Oxoadipate. Reaction R01939. No gene is listed for this step.
Step 5: 2-Oxoadipate + Enzyme N6-(lipoyl)lysine => [Dihydrolipoyllysine-residue succinyltransferase] S-glutaryldihydrolipoyllysine. 2-Oxoadipate + Enzyme N6-(lipoyl)lysine <=> [Dihydrolipoyllysine-residue succinyltransferase] S-glutaryldihydrolipoyllysine + CO2 (R01940, EC 1.2.4.-). Catalysed by 2-oxoadipate dehydrogenase E1 component: 119457577. Alternatively: 2-Oxoadipate + Thiamin diphosphate <=> 4-Carboxy-1-hydroxybutyryl-ThPP + CO2 (R13166, EC 1.2.4.-). Catalysed by 2-oxoadipate dehydrogenase E1 component: 119457577. Then: 4-Carboxy-1-hydroxybutyryl-ThPP + Enzyme N6-(lipoyl)lysine <=> [Dihydrolipoyllysine-residue succinyltransferase] S-glutaryldihydrolipoyllysine + Thiamin diphosphate (R13167, EC 1.2.4.-). Catalysed by 2-oxoadipate dehydrogenase E1 component: 119457577.
Step 6: [Dihydrolipoyllysine-residue succinyltransferase] S-glutaryldihydrolipoyllysine => Glutaryl-CoA. Glutaryl-CoA + Enzyme N6-(dihydrolipoyl)lysine <=> CoA + [Dihydrolipoyllysine-residue succinyltransferase] S-glutaryldihydrolipoyllysine (R02571, EC 2.3.1.61). Catalysed by 2-oxoglutarate dehydrogenase E2 component (dihydrolipoamide succinyltransferase): 119457876, 119457879.
* Alternative to steps 5-6: 2-Oxoadipate <=> Glutaryl-CoA. 2-Oxoadipate + CoA + NAD+ <=> Glutaryl-CoA + CO2 + NADH + H+ (R01933, EC 1.2.1.-). Catalysed by dihydrolipoyl dehydrogenase: 119460694; 2-oxoglutarate dehydrogenase E2 component (dihydrolipoamide succinyltransferase): 119457876, 119457879; 2-oxoadipate dehydrogenase E1 component: 119457577.
Step 7: New starting compound: Enzyme N6-(dihydrolipoyl)lysine <=> Enzyme N6-(lipoyl)lysine. Reaction R07618 (119460694), as in step 6 of reaction sequence 5.
Step 8: From the product of step 6: Glutaryl-CoA <=> Crotonoyl-CoA. Glutaryl-CoA + Electron-transferring flavoprotein <=> Crotonoyl-CoA + Reduced electron-transferring flavoprotein + CO2 (R02488, EC 1.3.8.6). Catalysed by glutaryl-CoA dehydrogenase: 119445350.
Step 9: Crotonoyl-CoA <=> (S)-3-Hydroxybutanoyl-CoA. Reaction R03026 (119452891, Mtpalpha), as in step 26 of reaction sequence 2.
Step 10: (S)-3-Hydroxybutanoyl-CoA <=> Acetoacetyl-CoA. Reaction R01975 (119436570), as in step 27 of reaction sequence 2.

## Reaction sequence 66
Step 1: 1-Phosphatidyl-D-myo-inositol <=> (GlcNAc)1 (Ino-P)1. UDP-N-acetyl-D-glucosamine + 1-Phosphatidyl-D-myo-inositol <=> UDP + G00143 (R05916, EC 2.4.1.198). Catalysed by phosphatidylinositol N-acetylglucosaminyltransferase subunit A: PIG-A (119445848); phosphatidylinositol N-acetylglucosaminyltransferase subunit H: PIG-H (119457689); phosphatidylinositol N-acetylglucosaminyltransferase subunit C: PIG-C (119432829); phosphatidylinositol N-acetylglucosaminyltransferase subunit Q: PIG-Q (119452918); phosphatidylinositol N-acetylglucosaminyltransferase subunit P: PIG-P (119440454).
Step 2: (GlcNAc)1 (Ino-P)1 <=> (GlcN)1 (Ino-P)1. G00143 + H2O <=> G00144 + Acetate (R05917, EC 3.5.1.89). Catalysed by N-acetylglucosaminylphosphatidylinositol deacetylase: PIG-L (119445898).
Step 3: (GlcN)1 (Ino-P)1 <=> (GlcN)1 (Ino(acyl)-P)1. G00144 + Palmitoyl-CoA <=> G00145 + CoA (R05918, EC 2.3.-.-). Catalysed by glucosaminylphosphatidylinositol acyltransferase: 119433730.
Step 4: (GlcN)1 (Ino(acyl)-P)1 <=> (GlcN)1 (Ino(acyl)-P)1 (Man)1. Dolichyl phosphate D-mannose + G00145 <=> Dolichyl phosphate + G00146 (R05919, EC 2.4.1.-). Catalysed by GPI mannosyltransferase 1 subunit M: PIG-M (119442260); GPI mannosyltransferase 1 subunit X: PIG-X (119434777).
Step 5: (GlcN)1 (Ino(acyl)-P)1 (Man)1 <=> (GlcN)1 (Ino(acyl)-P)1 (Man)2. G00146 + Dolichyl phosphate D-mannose <=> G13128 + Dolichyl phosphate (R12350, EC 2.4.1.-). Catalysed by GPI mannosyltransferase 2: PIG-V (119434008).
Step 6: (GlcN)1 (Ino(acyl)-P)1 (Man)2 <=> (GlcN)1 (Ino(acyl)-P)1 (Man)2 (EtN)1 (P)1. G13128 + Phosphatidylethanolamine <=> G00148 + 1,2-Diacyl-sn-glycerol (R12351, EC 2.7.-.-). Catalysed by GPI ethanolamine phosphate transferase 1: 119464525.
Step 7: (GlcN)1 (Ino(acyl)-P)1 (Man)2 (EtN)1 (P)1 <=> (GlcN)1 (Ino(acyl)-P)1 (Man)3 (EtN)1 (P)1. Dolichyl phosphate D-mannose + G00148 <=> Dolichyl phosphate + G00149 (R05922, EC 2.4.1.-). Catalysed by GPI mannosyltransferase 3: PIG-B (119433884).
Step 8: (GlcN)1 (Ino(acyl)-P)1 (Man)3 (EtN)1 (P)1 <=> (GlcN)1 (Ino(acyl)-P)1 (Man)3 (EtN)2 (P)2. Phosphatidylethanolamine + G00149 <=> 1,2-Diacyl-sn-glycerol + G13044 (R08107, EC 2.7.-.-). Catalysed by GPI ethanolamine phosphate transferase 2/3 subunit F: PIG-F (119457678); GPI ethanolamine phosphate transferase 3 subunit O: PIG-O (119433365).
Step 9: (GlcN)1 (Ino(acyl)-P)1 (Man)3 (EtN)2 (P)2 <=> (GlcN)1 (Ino(acyl)-P)1 (Man)3 (EtN)3 (P)3. Phosphatidylethanolamine + G13044 <=> 1,2-Diacyl-sn-glycerol + G13152 (R12702, EC 2.7.-.-). Catalysed by GPI ethanolamine phosphate transferase 2/3 subunit F: PIG-F; ethanolamine phosphate transferase 2 subunit G: PIG-G (119441896).

## Reaction sequence 67 (genes listed for only part of it)
Step 1: GTP <=> Formamidopyrimidine nucleoside triphosphate. Reaction R00428 (Pu), as in step 1 of reaction sequence 19.
Step 2: Formamidopyrimidine nucleoside triphosphate <=> 2,5-Diaminopyrimidine nucleoside triphosphate. Reaction R05046 (Pu), as in step 2 of reaction sequence 19.
Step 3: 2,5-Diaminopyrimidine nucleoside triphosphate <=> 2,5-Diamino-6-(5'-triphosphoryl-3',4'-trihydroxy-2'-oxopentyl)-amino-4-oxopyrimidine. Reaction R05048 (Pu), as in step 3 of reaction sequence 19.
Step 4: 2,5-Diamino-6-(5'-triphosphoryl-3',4'-trihydroxy-2'-oxopentyl)-amino-4-oxopyrimidine <=> 7,8-Dihydroneopterin 3'-triphosphate. Reaction R04639 (Pu), as in step 4 of reaction sequence 19.
Step 5: 7,8-Dihydroneopterin 3'-triphosphate <=> Dihydroneopterin phosphate. Reaction R04638. No gene is listed for this step.
Step 6: Dihydroneopterin phosphate <=> 7,8-Dihydroneopterin. Reaction R04621. No gene is listed for this step.
* Alternative to steps 5-6: 7,8-Dihydroneopterin 3'-triphosphate <=> 7,8-Dihydroneopterin. 7,8-Dihydroneopterin 3'-triphosphate + 3 H2O <=> 7,8-Dihydroneopterin + 3 Orthophosphate (R04620, EC 3.1.3.1). Catalysed by alkaline phosphatase: 119434407, 119435758, 119440621, 119441372, 119441373, 119441376, 119453629.
Step 7: 7,8-Dihydroneopterin <=> 6-(Hydroxymethyl)-7,8-dihydropterin. Reaction R03504. No gene is listed for this step.
Step 8: 6-(Hydroxymethyl)-7,8-dihydropterin <=> 6-Hydroxymethyl-7,8-dihydropterin diphosphate. Reaction R03503. No gene is listed for this step.
Step 9: From the product of step 7: 6-(Hydroxymethyl)-7,8-dihydropterin <=> Dihydropteroate. Reaction R03066. No gene is listed for this step.
Step 10: From the product of step 8: 6-Hydroxymethyl-7,8-dihydropterin diphosphate <=> Dihydropteroate. Reaction R03067. No gene is listed for this step.
Step 11: Dihydropteroate <=> Dihydrofolate. ATP + Dihydropteroate + L-Glutamate <=> ADP + Orthophosphate + Dihydrofolate (R02237, EC 6.3.2.17). Catalysed by folylpolyglutamate synthase: 119436592.
Step 12: Dihydrofolate <=> Tetrahydrofolate. Tetrahydrofolate + NAD+ <=> Dihydrofolate + NADH + H+ (R00936, EC 1.5.1.3). Catalysed by dihydrofolate reductase: Dhfr (119453360). Alternatively: Tetrahydrofolate + NADP+ <=> Dihydrofolate + NADPH + H+ (R00939, EC 1.5.1.3). Catalysed by dihydrofolate reductase: Dhfr.

## Reaction sequence 68 (genes listed for only part of it)
Step 1: UDP-glucose <=> UDP-glucuronate. UDP-glucose + H2O + 2 NAD+ <=> UDP-glucuronate + 2 NADH + 2 H+ (R00286, EC 1.1.1.22). Catalysed by UDPglucose 6-dehydrogenase: sgl (119449656).
Step 2: UDP-glucuronate <=> beta-D-Glucuronoside. Reaction R01383. No gene is listed for this step.
Step 3: beta-D-Glucuronoside <=> D-Glucuronate. H2O + beta-D-Glucuronoside <=> D-Glucuronate + Alcohol (R01478, EC 3.2.1.31). Catalysed by beta-glucuronidase: 119442482.
Step 4: D-Glucuronate <=> L-Gulonate. L-Gulonate + NADP+ <=> D-Glucuronate + NADPH + H+ (R01481, EC 1.1.1.2). Catalysed by alcohol dehydrogenase (NADP+): 119458430.
Step 5: L-Gulonate <=> 3-Dehydro-L-gulonate. L-Gulonate + NAD+ <=> 3-Dehydro-L-gulonate + NADH + H+ (R02640, EC 1.1.1.45). Catalysed by L-gulonate 3-dehydrogenase: Had1 (119460873).
Step 6: 3-Dehydro-L-gulonate <=> L-Xylulose. 3-Dehydro-L-gulonate <=> L-Xylulose + CO2 (R01905, EC 4.1.1.34). Catalysed by dehydro-L-gulonate decarboxylase: 119446533.
Step 7: L-Xylulose <=> Xylitol. Xylitol + NADP+ <=> L-Xylulose + NADPH + H+ (R01904, EC 1.1.1.10). Catalysed by L-xylulose reductase: 119436266, 119436297.
Step 8: Xylitol <=> D-Xylulose. Xylitol + NAD+ <=> D-Xylulose + NADH + H+ (R01896, EC 1.1.1.14). Catalysed by L-iditol 2-dehydrogenase: 119466259.
Step 9: D-Xylulose <=> D-Xylulose 5-phosphate. ATP + D-Xylulose <=> ADP + D-Xylulose 5-phosphate (R01639, EC 2.7.1.17). Catalysed by xylulokinase: 119442058.

## Reaction sequence 69 (genes listed for only part of it)
Step 1: D-Ribulose 1,5-bisphosphate <=> 2-Phosphoglycolate + 3-Phospho-D-glycerate. Reaction R03140. No gene is listed for this step.
Step 2: 2-Phosphoglycolate <=> Glycolate. 2-Phosphoglycolate + H2O <=> Glycolate + Orthophosphate (R01334, EC 3.1.3.18). Catalysed by phosphoglycolate phosphatase: 119450517.
Step 3: Glycolate + Oxygen <=> Glyoxylate + Hydrogen peroxide (R00475, EC 1.1.3.15). Catalysed by (S)-2-hydroxy-acid oxidase: 119431702, 119431704, 119440067, 119440202, 119441031, 119441510, 119444649, 119445358, 119450908, 119450909, 119452301, 119452977, 119452978, 119453549, 119453566, 119453977, 119454203, 119454204, 119454208, 119466325, 125940667, 125944252, 125945404.
Step 4: Hydrogen peroxide => Oxygen. 2 Hydrogen peroxide <=> Oxygen + 2 H2O (R00009, EC 1.11.1.6). Catalysed by catalase: 119463335.
Step 5: From the product of step 3: Glyoxylate + L-Glutamate <=> 2-Oxoglutarate + Glycine. Glycine + 2-Oxoglutarate <=> Glyoxylate + L-Glutamate (R00372, EC 2.6.1.44). Catalysed by alanine-glyoxylate transaminase / (R)-3-amino-2-methylpropionate-pyruvate transaminase: 119435966.
* Alternative to step 5: Glyoxylate <=> Glycine. L-Alanine + Glyoxylate <=> Pyruvate + Glycine (R00369, EC 2.6.1.44). Catalysed by alanine-glyoxylate transaminase / (R)-3-amino-2-methylpropionate-pyruvate transaminase: 119435966.
Step 6: Glycine <=> L-Serine. Reaction R00945 (Shmt, 119455767), as in step 1 of reaction sequence 23.
Step 7: L-Serine + Glyoxylate <=> Hydroxypyruvate + Glycine. Reaction R00588. No gene is listed for this step.
Step 8: Hydroxypyruvate <=> D-Glycerate. D-Glycerate + NAD+ <=> Hydroxypyruvate + NADH + H+ (R01388, EC 1.1.1.81). Catalysed by glyoxylate/hydroxypyruvate reductase: 119435602, 119437005. Alternatively: D-Glycerate + NADP+ <=> Hydroxypyruvate + NADPH + H+ (R01392, EC 1.1.1.79, 1.1.1.81). Catalysed by glyoxylate/hydroxypyruvate reductase: 119435602, 119437005.
Step 9: D-Glycerate <=> 3-Phospho-D-glycerate. Reaction R01514. No gene is listed for this step.
Step 10: From the product of step 7: Glycine <=> Ammonia. Reaction R01221 (119433539, 119460694, 119431506, ppl), as in step 4 of reaction sequence 35.

## Reaction sequence 70 (genes listed for only part of it)
Step 1: L-Tryptophan <=> L-Formylkynurenine. L-Tryptophan + Oxygen <=> L-Formylkynurenine (R00678, EC 1.13.11.11). Catalysed by tryptophan 2,3-dioxygenase: vermilion (119449428).
Step 2: L-Formylkynurenine <=> L-Kynurenine. Reaction R01959. No gene is listed for this step.
Step 3: L-Kynurenine <=> 3-Hydroxy-L-kynurenine. L-Kynurenine + Oxygen + NADPH + H+ <=> 3-Hydroxy-L-kynurenine + NADP+ + H2O (R01960, EC 1.14.13.9). Catalysed by kynurenine 3-monooxygenase: cn (119464321).
Step 4: 3-Hydroxy-L-kynurenine <=> 3-Hydroxyanthranilate. 3-Hydroxy-L-kynurenine + H2O <=> 3-Hydroxyanthranilate + L-Alanine (R02668, EC 3.7.1.3). Catalysed by kynureninase: 119460623, 119461998.
Step 5: 3-Hydroxyanthranilate <=> 2-Amino-3-carboxymuconate semialdehyde. 3-Hydroxyanthranilate + Oxygen <=> 2-Amino-3-carboxymuconate semialdehyde (R02665, EC 1.13.11.6). Catalysed by 3-hydroxyanthranilate 3,4-dioxygenase: 119445812.
Step 6: 2-Amino-3-carboxymuconate semialdehyde <=> Quinolinate. Quinolinate + H2O <=> 2-Amino-3-carboxymuconate semialdehyde (R04293). Non-enzymatic.
Step 7: Quinolinate <=> Nicotinate D-ribonucleotide. Nicotinate D-ribonucleotide + Diphosphate + CO2 <=> Quinolinate + 5-Phospho-alpha-D-ribose 1-diphosphate (R03348, EC 2.4.2.19). Catalysed by nicotinate-nucleotide pyrophosphorylase (carboxylating): 119446873.
Step 8: Nicotinate D-ribonucleotide <=> Deamino-NAD+. ATP + Nicotinate D-ribonucleotide <=> Diphosphate + Deamino-NAD+ (R03005, EC 2.7.7.1, 2.7.7.18). Catalysed by nicotinamide mononucleotide adenylyltransferase: Nmnat (119466131).
Step 9: Deamino-NAD+ <=> NAD+. ATP + Deamino-NAD+ + L-Glutamine + H2O <=> AMP + Diphosphate + NAD+ + L-Glutamate (R00257, EC 6.3.5.1). Catalysed by NAD+ synthase (glutamine-hydrolysing): Nadsyn (119464509).

## Reaction sequence 71 (genes listed for only part of it)
Step 1: D-Glucose 1-phosphate <=> UDP-glucose. Reaction R00289 (UGP), as in step 3 of reaction sequence 49.
Step 2: UDP-glucose <=> UDP-glucuronate. Reaction R00286 (sgl), as in step 1 of reaction sequence 68.
Step 3: UDP-glucuronate <=> beta-D-Glucuronoside. Reaction R01383. No gene is listed for this step.
Step 4: beta-D-Glucuronoside <=> D-Glucuronate. Reaction R01478 (119442482), as in step 3 of reaction sequence 68.
Step 5: D-Glucuronate <=> L-Gulonate. Reaction R01481 (119458430), as in step 4 of reaction sequence 68.
Step 6: L-Gulonate <=> L-Gulono-1,4-lactone. L-Gulono-1,4-lactone + H2O <=> L-Gulonate (R02933, EC 3.1.1.17). Catalysed by gluconolactonase: 119431051, 119431707, 119432004, 119432013, 119432023, 119466185.
Step 7: L-Gulono-1,4-lactone => Ascorbate. L-Gulono-1,4-lactone + Oxygen <=> L-xylo-Hexulonolactone + Hydrogen peroxide (R03184, EC 1.1.3.8). Catalysed by L-gulonolactone oxidase: 119433475. Then: Ascorbate <=> L-xylo-Hexulonolactone (R00647). Non-enzymatic. Alternatively: L-Gulono-1,4-lactone + Oxygen <=> Ascorbate + Hydrogen peroxide (R10053, EC 1.1.3.8). Catalysed by L-gulonolactone oxidase: 119433475.

## Reaction sequence 72
Step 1: L-Glutamine <=> Carbamoyl phosphate. 2 ATP + L-Glutamine + HCO3- + H2O <=> 2 ADP + Orthophosphate + L-Glutamate + Carbamoyl phosphate (R00575, EC 6.3.5.5). Catalysed by carbamoyl-phosphate synthase / aspartate carbamoyltransferase / dihydroorotase: rudimentary (119466399).
Step 2: Carbamoyl phosphate <=> N-Carbamoyl-L-aspartate. Carbamoyl phosphate + L-Aspartate <=> Orthophosphate + N-Carbamoyl-L-aspartate (R01397, EC 2.1.3.2). Catalysed by carbamoyl-phosphate synthase / aspartate carbamoyltransferase / dihydroorotase: rudimentary.
Step 3: N-Carbamoyl-L-aspartate <=> (S)-Dihydroorotate. (S)-Dihydroorotate + H2O <=> N-Carbamoyl-L-aspartate (R01993, EC 3.5.2.3). Catalysed by carbamoyl-phosphate synthase / aspartate carbamoyltransferase / dihydroorotase: rudimentary.
Step 4: (S)-Dihydroorotate <=> Orotate. (S)-Dihydroorotate + Quinone <=> Orotate + Hydroquinone (R01868, EC 1.3.5.2). Catalysed by dihydroorotate dehydrogenase: Dhod (119456535).
Step 5: Orotate + 5-Phospho-alpha-D-ribose 1-diphosphate <=> Orotidine 5'-phosphate. Orotidine 5'-phosphate + Diphosphate <=> Orotate + 5-Phospho-alpha-D-ribose 1-diphosphate (R01870, EC 2.4.2.10). Catalysed by uridine monophosphate synthetase: r-l (119432887).
Step 6: Orotidine 5'-phosphate <=> UMP. Orotidine 5'-phosphate <=> UMP + CO2 (R00965, EC 4.1.1.23). Catalysed by uridine monophosphate synthetase: r-l.

## Reaction sequence 73 (genes listed for only part of it)
Step 1: L-Tryptophan <=> L-Formylkynurenine. Reaction R00678 (vermilion), as in step 1 of reaction sequence 70.
Step 2: L-Formylkynurenine <=> L-Kynurenine. Reaction R01959. No gene is listed for this step.
Step 3: L-Kynurenine <=> 3-Hydroxy-L-kynurenine. Reaction R01960 (cn), as in step 3 of reaction sequence 70.
Step 4: 3-Hydroxy-L-kynurenine <=> 3-Hydroxyanthranilate. Reaction R02668 (119460623, 119461998), as in step 4 of reaction sequence 70.
Step 5: 3-Hydroxyanthranilate <=> 2-Amino-3-carboxymuconate semialdehyde. Reaction R02665 (119445812), as in step 5 of reaction sequence 70.
Step 6: 2-Amino-3-carboxymuconate semialdehyde <=> 2-Aminomuconate semialdehyde. 2-Amino-3-carboxymuconate semialdehyde <=> 2-Aminomuconate semialdehyde + CO2 (R04323, EC 4.1.1.45). Catalysed by aminocarboxymuconate-semialdehyde decarboxylase: 119440096, 119440098.
Step 7: 2-Aminomuconate semialdehyde <=> 2-Aminomuconate. 2-Aminomuconate semialdehyde + NAD+ + H2O <=> 2-Aminomuconate + H+ + NADH (R03889, EC 1.2.1.32). Catalysed by aminomuconate-semialdehyde dehydrogenase: 119450269.

## Reaction sequence 74 (genes listed for only part of it)
Step 1: Propanoyl-CoA <=> Propenoyl-CoA. Electron-transferring flavoprotein + Propanoyl-CoA <=> Reduced electron-transferring flavoprotein + Propenoyl-CoA (R04432, EC 1.3.8.1). Catalysed by butyryl-CoA dehydrogenase: Arc42. Alternatively: Propanoyl-CoA + Oxygen <=> Propenoyl-CoA + Hydrogen peroxide (R12356, EC 1.3.3.6). Catalysed by acyl-CoA oxidase: Acox3, ACOX1.
Step 2: Propenoyl-CoA <=> 3-Hydroxypropionyl-CoA. 3-Hydroxypropionyl-CoA <=> Propenoyl-CoA + H2O (R03045, EC 4.2.1.17). Catalysed by enoyl-CoA hydratase: 119452891; enoyl-CoA hydratase / long-chain 3-hydroxyacyl-CoA dehydrogenase: Mtpalpha.
Step 3: 3-Hydroxypropionyl-CoA <=> 3-Hydroxypropanoate. 3-Hydroxypropanoate + CoA <=> 3-Hydroxypropionyl-CoA + H2O (R03158, EC 3.1.2.4). Catalysed by 3-hydroxyisobutyryl-CoA hydrolase: Hibch (119455295).
Step 4: 3-Hydroxypropanoate <=> 3-Oxopropanoate. Reaction R01608. No gene is listed for this step.
Step 5: 3-Oxopropanoate <=> Acetyl-CoA. 3-Oxopropanoate + CoA + NAD+ <=> Acetyl-CoA + CO2 + NADH + H+ (R00705, EC 1.2.1.18, 1.2.1.27). Catalysed by malonate-semialdehyde dehydrogenase (acetylating) / methylmalonate-semialdehyde dehydrogenase: 119457872. Alternatively: 3-Oxopropanoate + CoA + NADP+ <=> Acetyl-CoA + CO2 + NADPH + H+ (R00706, EC 1.2.1.18). Catalysed by malonate-semialdehyde dehydrogenase (acetylating) / methylmalonate-semialdehyde dehydrogenase: 119457872.

## Reaction sequence 75 (genes listed for only part of it)
Step 1: (25S)-3alpha,7alpha,12alpha-Trihydroxy-5beta-cholestan-26-oyl-CoA <=> (24E)-3alpha,7alpha,12alpha-Trihydroxy-5beta-cholest-24-enoyl-CoA. Reaction R08735. No gene is listed for this step.
Step 2: (24E)-3alpha,7alpha,12alpha-Trihydroxy-5beta-cholest-24-enoyl-CoA <=> (24R,25R)-3alpha,7alpha,12alpha,24-Tetrahydroxy-5beta-cholestanoyl-CoA. (24R,25R)-3alpha,7alpha,12alpha,24-Tetrahydroxy-5beta-cholestanoyl-CoA <=> (24E)-3alpha,7alpha,12alpha-Trihydroxy-5beta-cholest-24-enoyl-CoA + H2O (R04813, EC 4.2.1.107). Catalysed by (3R)-3-hydroxyacyl-CoA dehydrogenase / 3a,7a,12a-trihydroxy-5b-cholest-24-enoyl-CoA hydratase / enoyl-CoA hydratase 2: 119440587.
Step 3: (24R,25R)-3alpha,7alpha,12alpha,24-Tetrahydroxy-5beta-cholestanoyl-CoA <=> 3alpha,7alpha,12alpha-Trihydroxy-5beta-24-oxocholestanoyl-CoA. (24R,25R)-3alpha,7alpha,12alpha,24-Tetrahydroxy-5beta-cholestanoyl-CoA + NAD+ <=> 3alpha,7alpha,12alpha-Trihydroxy-5beta-24-oxocholestanoyl-CoA + NADH + H+ (R04812, EC 1.1.1.-). Catalysed by (3R)-3-hydroxyacyl-CoA dehydrogenase / 3a,7a,12a-trihydroxy-5b-cholest-24-enoyl-CoA hydratase / enoyl-CoA hydratase 2: 119440587.
Step 4: 3alpha,7alpha,12alpha-Trihydroxy-5beta-24-oxocholestanoyl-CoA <=> Choloyl-CoA. Propanoyl-CoA + Choloyl-CoA <=> CoA + 3alpha,7alpha,12alpha-Trihydroxy-5beta-24-oxocholestanoyl-CoA (R03719, EC 2.3.1.176). Catalysed by sterol carrier protein 2: 119436417, 119436419.
Step 5: New starting compound: (25S)-3alpha,7alpha-Dihydroxy-5beta-cholestanoyl-CoA <=> (24E)-3alpha,7alpha-Dihydroxy-5beta-cholest-24-enoyl-CoA. Reaction R08740. No gene is listed for this step.
Step 6: (24E)-3alpha,7alpha-Dihydroxy-5beta-cholest-24-enoyl-CoA <=> (24R,25R)-3alpha,7alpha,24-Trihydroxy-5beta-cholestanoyl-CoA. (24E)-3alpha,7alpha-Dihydroxy-5beta-cholest-24-enoyl-CoA + H2O <=> (24R,25R)-3alpha,7alpha,24-Trihydroxy-5beta-cholestanoyl-CoA (R04809, EC 4.2.1.107). Catalysed by (3R)-3-hydroxyacyl-CoA dehydrogenase / 3a,7a,12a-trihydroxy-5b-cholest-24-enoyl-CoA hydratase / enoyl-CoA hydratase 2: 119440587.
Step 7: (24R,25R)-3alpha,7alpha,24-Trihydroxy-5beta-cholestanoyl-CoA <=> 3alpha,7alpha-Dihydroxy-5beta-24-oxocholestanoyl-CoA. (24R,25R)-3alpha,7alpha,24-Trihydroxy-5beta-cholestanoyl-CoA + NAD+ <=> 3alpha,7alpha-Dihydroxy-5beta-24-oxocholestanoyl-CoA + NADH + H+ (R04810, EC 1.1.1.-). Catalysed by (3R)-3-hydroxyacyl-CoA dehydrogenase / 3a,7a,12a-trihydroxy-5b-cholest-24-enoyl-CoA hydratase / enoyl-CoA hydratase 2: 119440587.
Step 8: 3alpha,7alpha-Dihydroxy-5beta-24-oxocholestanoyl-CoA <=> Chenodeoxycholoyl-CoA. Propanoyl-CoA + Chenodeoxycholoyl-CoA <=> CoA + 3alpha,7alpha-Dihydroxy-5beta-24-oxocholestanoyl-CoA (R04811, EC 2.3.1.176). Catalysed by sterol carrier protein 2: 119436417, 119436419.

## Reaction sequence 76 (genes listed for only part of it)
Step 1: L-Aspartate <=> Iminoaspartate. L-Aspartate + NAD+ <=> Iminoaspartate + NADH + H+ (R07410, EC 1.4.1.21). Catalysed by aspartate dehydrogenase: 119464338. Alternatively: L-Aspartate + NADP+ <=> Iminoaspartate + NADPH + H+ (R07407, EC 1.4.1.21). Catalysed by aspartate dehydrogenase: 119464338.
Step 2: Iminoaspartate <=> Quinolinate. Reaction R04292. No gene is listed for this step.
Step 3: Quinolinate <=> Nicotinate D-ribonucleotide. Reaction R03348 (119446873), as in step 7 of reaction sequence 70.
Step 4: Nicotinate D-ribonucleotide <=> Deamino-NAD+. Reaction R03005 (Nmnat), as in step 8 of reaction sequence 70.
Step 5: Deamino-NAD+ <=> NAD+. Reaction R00257 (Nadsyn), as in step 9 of reaction sequence 70.

## Reaction sequence 77
Step 1: (GlcNAc)3 (Man)5 (Asn)1 <=> (GlcNAc)3 (Man)3 (Asn)1. G00013 + 2 H2O <=> G00014 + 2 alpha-D-Mannose (R05984, EC 3.2.1.114). Catalysed by alpha-mannosidase II: alpha-Man-IIa (119456041).
Step 2: (GlcNAc)3 (Man)3 (Asn)1 <=> (GlcNAc)4 (Man)3 (Asn)1. UDP-N-acetyl-D-glucosamine + G00014 <=> UDP + G00015 (R05985, EC 2.4.1.143). Catalysed by alpha-1,6-mannosyl-glycoprotein beta-1,2-N-acetylglucosaminyltransferase: 119457731, 119466624.
Step 3: (GlcNAc)4 (Man)3 (Asn)1 <=> (GlcNAc)5 (Man)3 (Asn)1. UDP-N-acetyl-D-glucosamine + G00015 <=> UDP + G00019 (R05986, EC 2.4.1.144). Catalysed by beta-1,4-mannosyl-glycoprotein beta-1,4-N-acetylglucosaminyltransferase: 119442535, 119442536, 119448070, 119456987, 119459019, 119459020, 119460788, 119462090.
Step 4: From the product of step 2: (GlcNAc)4 (Man)3 (Asn)1 <=> (GlcNAc)5 (Man)3 (Asn)1. UDP-N-acetyl-D-glucosamine + G00015 <=> UDP + G00020 (R05987, EC 2.4.1.145). Catalysed by alpha-1,3-mannosylglycoprotein beta-1,4-N-acetylglucosaminyltransferase A/B: 119449595.

This pathway is Metabolic pathways - Dermacentor silvarum.
KEGG pathway dsv01100
